A KEGG organism pathway
Organism: Acinetobacter baumannii D1279779 (Prokaryotes > Bacteria > other Gammaproteobacteria > Acinetobacter)
Projected from a reference pathway through KEGG orthologs, so not all of it need apply to this organism.

[Reactions]
  Succinate + Quinone => Fumarate + Hydroquinone. Quinone + Succinate <=> Hydroquinone + Fumarate (R02164, EC 1.3.5.1). Catalysed by succinate dehydrogenase flavoprotein subunit: sdhA (ABD1_26550); succinate dehydrogenase iron-sulfur subunit: sdhB (ABD1_26540); succinate dehydrogenase cytochrome b subunit: sdhC (ABD1_26570); succinate dehydrogenase membrane anchor subunit: sdhD (ABD1_26560).
  Ubiquinone + NADH + H+ => Ubiquinol + NAD+. Ubiquinone + NADH + H+ + 4 H+ <=> Ubiquinol + NAD+ + 4 H+ (R11945, EC 7.1.1.2). Catalysed by NADH-quinone oxidoreductase subunit A: nuoA (ABD1_07040); NADH-quinone oxidoreductase subunit B: nuoB (ABD1_07050); NADH-quinone oxidoreductase subunit E: nuoE (ABD1_07070); NADH-quinone oxidoreductase subunit F: nuoF (ABD1_07080); NADH-quinone oxidoreductase subunit G: nuoG (ABD1_07090); NADH-quinone oxidoreductase subunit H: nouH (ABD1_07100); NADH-quinone oxidoreductase subunit I: nouI (ABD1_07110); NADH-quinone oxidoreductase subunit J: nouJ (ABD1_07120); NADH-quinone oxidoreductase subunit K: nouK (ABD1_07130); NADH-quinone oxidoreductase subunit L: nouL (ABD1_07140); NADH-quinone oxidoreductase subunit M: nouM (ABD1_07150); NADH-quinone oxidoreductase subunit N: nouN (ABD1_07160); NADH-quinone oxidoreductase subunit C/D: nuoCD (ABD1_07060).

[Other genes on the map]
  cioA (ABD1_14350): ubiquinol oxidase subunit II, cyanide insensitive [K00425; EC 7.1.1.7]
  cydA (ABD1_19470): cytochrome d ubiquinol oxidase subunit I [K00425; EC 7.1.1.7]
  cioB (ABD1_14340): ubiquinol oxidase subunit II, cyanide insensitive [K00426; EC 7.1.1.7]
  cydB (ABD1_19480): cytochrome d ubiquinol oxidase subunit II [K00426; EC 7.1.1.7]
  ppk (ABD1_09430): polyphosphate kinase [K00937; EC 2.7.4.1]
  ppK (ABD1_17500): polyphosphate kinase [K00937; EC 2.7.4.1]
  ppa (ABD1_01960): inorganic pyrophosphatase [K01507; EC 3.6.1.1]
  atpB (ABD1_01510): F-type H+-transporting ATPase subunit a [K02108]
  atpF (ABD1_01530): F-type H+-transporting ATPase subunit b [K02109]
  atpE (ABD1_01520): F-type H+-transporting ATPase subunit c [K02110]
  atpA (ABD1_01550): ATP synthase alpha chain [K02111; EC 7.1.2.2, 7.2.2.1]
  atpD (ABD1_01570): ATP synthase beta chain [K02112; EC 7.1.2.2, 7.2.2.1]
  atpH (ABD1_01540): F-type H+-transporting ATPase subunit delta [K02113]
  atpC (ABD1_01580): F-type H+-transporting ATPase subunit epsilon [K02114]
  atpG (ABD1_01560): F-type H+-transporting ATPase subunit gamma [K02115]
  cyoE (ABD1_21690): heme O synthase, protoheme IX farnesyltransferase [K02257; EC 2.5.1.141]
  cyoA (ABD1_21650): cytochrome O ubiquinol oxidase subunit II [K02297; EC 7.1.1.3]
  cyoB (ABD1_21660): cytochrome O ubiquinol oxidase subunit I [K02298; EC 7.1.1.3]
  cyoC (ABD1_21670): cytochrome o ubiquinol oxidase subunit III [K02299]
  cyoD (ABD1_21680): cytochrome o ubiquinol oxidase subunit IV [K02300]
  ABD1_18520: NADH dehydrogenase [K03885; EC 1.6.5.9]
  ndh (ABD1_24700): NADH dehydrogenase II [K03885; EC 1.6.5.9]

Name of this pathway: Oxidative phosphorylation - Acinetobacter baumannii D1279779
KEGG pathway abad00190
Class: Metabolism > Energy metabolism

[Modules complete in this genome]
  NADH:quinone oxidoreductase, prokaryotes (M00144)
  Succinate dehydrogenase, prokaryotes (M00149)
  Cytochrome o ubiquinol oxidase (M00417)
  F-type ATPase, prokaryotes and chloroplasts (M00157)
